One subsystem of Path2Models BMID000000141964, a genome-scale metabolic model of Cyanothece sp. (strain PCC 8802): 25 reactions and 26 genes.
The model assigns no subsystems; reactions are grouped by the KEGG pathway of their KEGG reaction, so a group may be only a fragment of its pathway. Arrows are two-way because the pipeline did not curate directions.

1. oxalosuccinate carboxy-lyase (2-oxoglutarate-forming), EC 1.1.1.41, 1.1.1.42, 4.1.1.-
   H(+) + oxalatosuccinate(3-) <-> CO(2) + 2-oxoglutarate  (intracellular)
   Genes: Cyan8802_4014 or MetaCyc_GJC3_4062_MONOMER

2. Isocitrate:NAD+ oxidoreductase (decarboxylating), EC 1.1.1.286, 1.1.1.41
   NAD(+) + isocitrate(3-) <-> NADH(2-) + CO(2) + 2-oxoglutarate  (intracellular)
   Genes: Cyan8802_4014

3. 2-oxoglutarate:ferredoxin oxidoreductase (decarboxylating), EC 1.2.7.3
   2 H(+) + CO(2) + 2 reduced ferredoxin + succinyl-CoA(5-) <-> CoA + 2 oxidized ferredoxin + 2-oxoglutarate  (intracellular)
   Genes: Cyan8802_3968

4. R00621, EC 1.2.4.2
   2 H(+) + 2-oxoglutarate + Thiamine diphosphate <-> CO(2) + 3-Carboxy-1-hydroxypropyl-ThPP  (intracellular)
   Genes: Cyan8802_3968

5. R03316, EC 1.2.4.2
   [Dihydrolipoyllysine-residue succinyltransferase] S-succinyldihydrolipoyllysine + Thiamine diphosphate <-> 3-Carboxy-1-hydroxypropyl-ThPP + Enzyme N6-(lipoyl)lysine  (intracellular)
   Genes: Cyan8802_3968

6. R03270, EC 1.2.4.1
   H(+) + [Dihydrolipoyllysine-residue acetyltransferase] S-acetyldihydrolipoyllysine + Thiamine diphosphate <-> 2-Hydroxyethyl-ThPP + Enzyme N6-(lipoyl)lysine  (intracellular)
   Genes: Cyan8802_3213 or Cyan8802_4191 or Cyan8802_1261 or Cyan8802_3968

7. pyruvate:thiamin diphosphate acetaldehydetransferase (decarboxylating), EC 1.2.4.1, 2.2.1.6, 4.1.1.1
   H(+) + H(+) + pyruvate + Thiamine diphosphate <-> CO(2) + 2-Hydroxyethyl-ThPP  (intracellular)
   Genes: Cyan8802_3213 or Cyan8802_4191 or Cyan8802_0929 or Cyan8802_3652 or Cyan8802_4208 or Cyan8802_1261 or Cyan8802_3968 or MetaCyc_GJC3_4240_MONOMER

8. ATP:oxaloacetate carboxy-lyase (transphosphorylating;phosphoenolpyruvate-forming), EC 4.1.1.49
   CO(2) + ADP + phosphoenolpyruvate <-> ATP + oxaloacetate  (intracellular)
   Genes: Cyan8802_4079 or Cyan8802_2647 or MetaCyc_GJC3_4128_MONOMER

9. acetyl-CoA:oxaloacetate C-acetyltransferase (thioester-hydrolysing), EC 2.3.3.1, 2.3.3.3, 4.1.3.7
   H2O + acetyl-CoA(4-) + oxaloacetate <-> H(+) + CoA + citrate  (intracellular)
   Genes: Cyan8802_1408 or MetaCyc_GJC3_1417_MONOMER

10. citrate hydro-lyase (cis-aconitate-forming), EC 4.2.1.3, 4.2.1.4
   H2O + cis-aconitate(3-) <-> citrate  (intracellular)
   Genes: Cyan8802_1908 or MetaCyc_GJC3_1920_MONOMER

11. acetyl-CoA:oxaloacetate C-acetyltransferase [(pro-S)-carboxymethyl-forming, ADP-phosphorylating], EC 2.3.3.8, 4.1.3.6
   CoA + citrate + ATP <-> acetyl-CoA(4-) + oxaloacetate + ADP + phosphate  (intracellular)
   Genes: Cyan8802_1408

12. acetyl-CoA:enzyme N6-(dihydrolipoyl)lysine S-acetyltransferase, EC 2.3.1.12
   dihydrolipoylprotein + acetyl-CoA(4-) <-> CoA + [Dihydrolipoyllysine-residue acetyltransferase] S-acetyldihydrolipoyllysine  (intracellular)
   Genes: Cyan8802_1261 or Cyan8802_3213 or Cyan8802_3968 or Cyan8802_4191

13. pyruvate:ferredoxin 2-oxidoreductase (CoA-acetylating), EC 1.2.7.-, 1.2.7.1
   H(+) + CO(2) + reduced ferredoxin + acetyl-CoA(4-) <-> CoA + oxidized ferredoxin + pyruvate  (intracellular)
   Genes: Cyan8802_1261 or Cyan8802_3213 or Cyan8802_3968 or Cyan8802_4191 or Cyan8802_3966 or MetaCyc_GJC3_4013_MONOMER

14. (S)-malate:NAD+ oxidoreductase, EC 1.1.1.299, 1.1.1.37, 1.1.1.38
   H(+) + NADH(2-) + oxaloacetate <-> NAD(+) + (S)-malate  (intracellular)
   Genes: Cyan8802_0539

15. (S)-malate hydro-lyase (fumarate-forming), EC 4.2.1.2
   H2O + fumarate(2-) <-> (S)-malate  (intracellular)
   Genes: Cyan8802_2918 or MetaCyc_GJC3_2943_MONOMER

16. enzyme N6-(dihydrolipoyl)lysine:NAD+ oxidoreductase, EC 1.8.1.4
   H(+) + NADH(2-) + Enzyme N6-(lipoyl)lysine <-> dihydrolipoylprotein + NAD(+)  (intracellular)
   Genes: Cyan8802_3968 or Cyan8802_1261 or Cyan8802_3213 or Cyan8802_4191

17. succinyl-CoA:enzyme N6-(dihydrolipoyl)lysine S-succinyltransferase, EC 2.3.1.61
   dihydrolipoylprotein + succinyl-CoA(5-) <-> CoA + [Dihydrolipoyllysine-residue succinyltransferase] S-succinyldihydrolipoyllysine  (intracellular)
   Genes: Cyan8802_3968

18. GTP:oxaloacetate carboxy-lyase (adding GTP;phosphoenolpyruvate-forming), EC 4.1.1.32
   H(+) + oxaloacetate + GTP <-> CO(2) + GDP(2-) + phosphoenolpyruvate  (intracellular)
   Genes: Cyan8802_2647 or Cyan8802_4079

19. ITP:oxaloacetate carboxy-lyase (adding ITP; phosphoenolpyruvate-forming), EC 4.1.1.32, 4.1.1.49
   H(+) + CO(2) + phosphoenolpyruvate + IDP <-> ITP(3-) + oxaloacetate  (intracellular)
   Genes: Cyan8802_2647 or Cyan8802_4079

20. Succinate:CoA ligase (IDP-forming), EC 6.2.1.4
   H(+) + phosphate + IDP + succinyl-CoA(5-) <-> CoA + succinate(2-) + ITP(3-)  (intracellular)
   Genes: Cyan8802_0543 or Cyan8802_1216

21. Succinate:CoA ligase (ADP-forming), EC 6.2.1.4, 6.2.1.5
   ADP + phosphate + succinyl-CoA(5-) <-> CoA + succinate(2-) + ATP  (intracellular)
   Genes: Cyan8802_0543 or Cyan8802_1216

22. Succinate:CoA ligase (GDP-forming), EC 6.2.1.4
   H(+) + CoA + succinate(2-) + GTP <-> GDP(2-) + phosphate + succinyl-CoA(5-)  (intracellular)
   Genes: Cyan8802_0543 or Cyan8802_1216

23. Succinate:ubiquinone oxidoreductase, EC 1.3.5.1
   succinate(2-) + Ubiquinone <-> Ubiquinol + fumarate(2-)  (intracellular)
   Genes: Cyan8802_0404 or Cyan8802_1882

24. Isocitrate:NADP+ oxidoreductase, EC 1.1.1.42
   H(+) + oxalatosuccinate(3-) + NADPH <-> NADP(+) + isocitrate(3-)  (intracellular)
   Genes: Cyan8802_4014

25. isocitrate hydro-lyase (cis-aconitate-forming), EC 4.2.1.3
   H2O + cis-aconitate(3-) <-> isocitrate(3-)  (intracellular)
   Genes: Cyan8802_1908

Subsystem: Citrate cycle (TCA cycle)